One subsystem of iCN718 strain model 1096995.4, a genome-scale metabolic model of Acinetobacter baumannii strain 1096995.4: 14 reactions and 15 genes.

- 2-Oxoglutarate + L-Leucine <-> 4-Methyl-2-oxopentanoate + L-Glutamate in the cytosol. Leucine transaminase (EC 2.6.1.42, 2.6.1.6, 2.6.1.67), encoded by ABAYE0577.
- 2-Oxoglutarate + L-Isoleucine <-> (S)-3-Methyl-2-oxopentanoate + L-Glutamate in the cytosol. Isoleucine transaminase (EC 2.6.1.42), encoded by ABAYE0577.
- (S)-2-Acetolactate + H+ + NADPH -> (R)-2,3-Dihydroxy-3-methylbutanoate + NADP+ in the cytosol. Ketol-acid reductoisomerase (2,3-dihydroxy-3-methylbutanoate) (EC 1.1.1.383, 1.1.1.86), encoded by ABAYE3238.
- (R)-2,3-Dihydroxy-3-methylbutanoate -> 3-Methyl-2-oxobutanoate + H2O in the cytosol. Dihydroxy-acid dehydratase (2,3-dihydroxy-3-methylbutanoate) (EC 4.2.1.9), encoded by ABAYE0023 or ABAYE1724 or ABAYE1781.
- 3-Methyl-2-oxobutanoate + Acetyl-CoA + H2O <-> 3-Carboxy-3-hydroxy-4-methylpentanoate + CoA + H+ in the cytosol. 2-isopropylmalate synthase (EC 2.3.3.13), encoded by ABAYE3292.
- 3-Carboxy-3-hydroxy-4-methylpentanoate <-> 3-Carboxy-2-hydroxy-4-methylpentanoate + H2O in the cytosol. IP3DH, encoded by ABAYE3359 and ABAYE3360.
- 3-Carboxy-2-hydroxy-4-methylpentanoate + NAD+ -> 3-Carboxy-4-methyl-2-oxopentanoate + H+ + NADH in the cytosol. 3-isopropylmalate dehydrogenase (EC 1.1.1.85), encoded by ABAYE3357.
- 3-Carboxy-4-methyl-2-oxopentanoate + H+ -> 4-Methyl-2-oxopentanoate + CO2 in the cytosol. 2-Oxo-4-methyl-3-carboxypentanoate decarboxylation (EC 1.1.1.85), no gene assigned.
- 2-Oxobutanoate + H+ + Pyruvate -> (S)-2-Aceto-2-hydroxybutanoate + CO2 in the cytosol. 2-aceto-2-hydroxybutanoate synthase (EC 2.2.1.6), encoded by ABAYE2836 or (ABAYE3239 and ABAYE3240).
- (S)-2-Aceto-2-hydroxybutanoate + H+ + NADPH -> (R)-2,3-Dihydroxy-3-methylpentanoate + NADP+ in the cytosol. Ketol-acid reductoisomerase (2-Acetolactate) (EC 1.1.1.86), encoded by ABAYE3238.
- (R)-2,3-Dihydroxy-3-methylpentanoate -> (S)-3-Methyl-2-oxopentanoate + H2O in the cytosol. Dihydroxy-acid dehydratase (2,3-dihydroxy-3-methylpentanoate) (EC 4.2.1.9), encoded by ABAYE0023 or ABAYE1724 or ABAYE1781.
- ATP C10H12N5O13P3 + L-Leucine + TRNA(Leu) -> AMP C10H12N5O7P + L-Leucyl-tRNA(Leu) + Diphosphate in the cytosol. Leucyl-tRNA synthetase (EC 6.1.1.4), encoded by ABAYE3244.
- ATP C10H12N5O13P3 + TRNA(Val) + L-Valine -> AMP C10H12N5O7P + Diphosphate + L-Valyl-tRNA(Val) in the cytosol. Valyl-tRNA synthetase (EC 6.1.1.9), encoded by ABAYE0740.
- ATP C10H12N5O13P3 + L-Isoleucine + TRNA(Ile) -> AMP C10H12N5O7P + L-Isoleucyl-tRNA(Ile) + Diphosphate in the cytosol. Isoleucyl-tRNA synthetase (EC 6.1.1.5), encoded by ABAYE3852.

Genes: ABAYE3292, ABAYE0577, ABAYE3238, ABAYE0023, ABAYE1724, ABAYE1781, ABAYE2836, ABAYE3239, ABAYE3240, ABAYE3357, ABAYE3244, ABAYE0740, ABAYE3852, ABAYE3359, ABAYE3360

Subsystem: Valine, leucine and isoleucine biosynthesis